One subsystem of Rpom_02 (C-CoMP-STC/rpom-fba), a genome-scale metabolic model of an organism or community that the file does not name: 3 reactions.
The model file names no subsystems; reactions are grouped by the subsystem or pathway that their identifiers have in BiGG, VMH, KEGG or MetaCyc, so a group may be only a fragment of its pathway.

1. Atrazine chlorohydrolase, EC 3.8.1.8
   atrazine + H2O -> chloride + hydroxyatrazine + H+  (cytosol)

2. 4-(Ethylamino)-2-hydroxy-6-(isopropylamino)-1,3,5-triazine, EC 3.5.4.43
   hydroxyatrazine + H+ + H2O <-> ethylamine + N-isopropylammelide  (cytosol)

3. N-Isopropylammelide isopropylaminohydrolase, EC 3.5.4.42
   N-isopropylammelide + H+ + H2O -> cyanurate + isopropylamine  (cytosol)

Subsystem: atrazine degradation I (aerobic)